One subsystem of glcAnaerobicNH4_2 (SBRG/MetPath), a genome-scale metabolic model of Escherichia coli str. K-12 substr. MG1655: 6 reactions and 11 genes.

- L-Glutamine + H2O -> L-Glutamate + Ammonium in the periplasm. Glutaminase (EC 1.4.1.13, 1.4.7.1, 3.5.1.2), encoded by ansB [b2957].
- ATP + L-Glutamate + Ammonium -> ADP + L-Glutamine + H+ + Phosphate in the cytosol. Glutamine synthetase (EC 6.3.1.2), encoded by glnA [b3870] or puuA [b1297].
- L-Glutamine + H2O -> L-Glutamate + Ammonium in the cytosol. Glutaminase (EC 1.4.1.13, 1.4.7.1, 3.5.1.2), encoded by pabB [b1812] or glsA [b0485] or glsB [b1524].
- L-Glutamate + H+ -> 4-Aminobutanoate + CO2 in the cytosol. Glutamate Decarboxylase (EC 4.1.1.15), encoded by gadA [b3517] or gadB [b1493].
- L-Glutamate + H2O + Nicotinamide adenine dinucleotide phosphate <-> 2-Oxoglutarate + H+ + Nicotinamide adenine dinucleotide phosphate - reduced + Ammonium in the cytosol. Glutamate dehydrogenase (NADP) (EC 1.4.1.13, 1.4.1.3, 1.4.1.4), encoded by gdhA [b1761].
- 2-Oxoglutarate + L-Glutamine + H+ + Nicotinamide adenine dinucleotide phosphate - reduced -> 2 L-Glutamate + Nicotinamide adenine dinucleotide phosphate in the cytosol. Glutamate synthase (NADPH) (EC 1.4.1.13), encoded by gltB [b3212] and gltD [b3213].

Subsystem: Glutamate Metabolism